One subsystem of halo_metacycmodel_80 (Halo-GEM), a genome-scale metabolic model of an organism that the file does not name: 6 reactions and 8 genes.

1. hydroxypyruvate reductase;hydroxypyruvate oxidoreductase;hydroxypyruvate reductase Me, EC 1.1.1.81
   (R)-glycerate + NAD(P)+ <=> NADH-P-OR-NOP + hydroxypyruvate + H+  (system)
   Genes: g3899

2. serine hydroxymethyltransferase;5,10-methylenetetrahydrofolate:glycine hydroxymethyltransferase, EC 2.1.2.1
   L-serine + H4PteGlun <=> glycine + (-)CH2H4folate + H2O  (system)
   Genes: g0652 or g2359

3. glycerate 2-kinase, EC 2.7.1.165
   ATP + (R)-glycerate => 2-phospho-D-glycerate + ADP + H+  (system)
   Genes: g1238 or g3358

4. enolase;phosphoglycerate enolase;phosphopyruvate hydratase, EC 4.2.1.11
   2-phospho-D-glycerate <=> phosphoenolpyruvate + H2O  (system)
   Genes: g2690

5. phosphoenolpyruvate carboxylase, EC 4.1.1.31
   hydrogencarbonate + phosphoenolpyruvate => oxaloacetate + phosphate  (system)
   Genes: g0270

6. malate dehydrogenase;malate dehydrogenase (NAD-linked);malate dehydrogenase (NAD), EC 1.1.1.37
   (S)-malate + NAD+ <=> NADH + oxaloacetate + H+  (system)
   Genes: g0610

Subsystem: formaldehyde assimilation I (serine pathway)